One subsystem of BiGGr 562_50217, a genome-scale metabolic model of Escherichia coli (genome 562.50217): 7 reactions and 8 genes.
The model file names no subsystems; reactions are grouped by the subsystem or pathway that their identifiers have in BiGG, VMH, KEGG or MetaCyc, so a group may be only a fragment of its pathway.

reaction | equation | compartment | EC | gene rule | PMID
Glycolaldehyde dehydrogenase | (Z)-1,2-ethenediol + H2O + NAD(1-) -> glycolate + 2 hydron + NADH(2-) | cytosol | 1.2.1.21 | CPHJICIB_04026 | -
methenyltetrahydrofolate cyclohydrolase | H2O + (6R)-5,10-methenyltetrahydrofolate <-> (6R)-10-formyltetrahydrofolate(2-) + hydron | cytosol | 1.5.1.15, 3.5.4.9 | CPHJICIB_00369 | -
formyltetrahydrofolate deformylase | (6R)-10-formyltetrahydrofolate(2-) + H2O -> formate + hydron + (6S)-5,6,7,8-tetrahydrofolate(2-) | cytosol | 3.5.1.10 | CPHJICIB_04219 | -
formate-tetrahydrofolate ligase | ATP(4-) + formate + (6S)-5,6,7,8-tetrahydrofolate(2-) -> (6R)-10-formyltetrahydrofolate(2-) + ADP(3-) + phosphate | cytosol | 6.3.4.3 | - | -
Glycine Cleavage System | glycine + NAD(1-) + (6S)-5,6,7,8-tetrahydrofolate(2-) -> CO2 + (6R)-5,10-methylenetetrahydrofolate(2-) + NADH(2-) + ammonium | cytosol | 1.4.4.2, 1.8.1.4, 2.1.2.10 | CPHJICIB_02437 and CPHJICIB_02438 and CPHJICIB_00762 and CPHJICIB_02436 | -
methylenetetrahydrofolate dehydrogenase (NADP) | (6R)-5,10-methylenetetrahydrofolate(2-) + NADP(3-) <-> (6R)-5,10-methenyltetrahydrofolate + NADPH(4-) | cytosol | 1.5.1.5 | CPHJICIB_00369 | -
Aminomethyltransferase | H2O + (6R)-5,10-methenyltetrahydrofolate -> (6S)-5-formyltetrahydrofolate(2-) + hydron | cytosol | 2.1.2.10 | CPHJICIB_02769 | -

Subsystem: Folate Metabolism